# Lysine degradation - Salmonella enterica subsp. enterica serovar Typhimurium LT2
KEGG pathway stm00310
Organism: Salmonella enterica subsp. enterica serovar Typhimurium LT2 (Prokaryotes > Bacteria > Enterobacteria > Salmonella)
Genes are placed on KEGG's reference pathway by orthology. The organism may not use every step.
Class: Metabolism > Amino acid metabolism

## Lysine degradation, bacteria, L-lysine => succinate (module M00956, complete in this genome)
1) L-Lysine => Cadaverine. L-Lysine <=> Cadaverine + CO2 (R00462, EC 4.1.1.18). Catalysed by lysine decarboxylase: cadA (STM2559), ldcC (STM0234).
2) Cadaverine => 5-Aminopentanal. Cadaverine + 2-Oxoglutarate <=> 5-Aminopentanal + L-Glutamate (R12214, EC 2.6.1.82). Catalysed by putrescine aminotransferase: oat (STM3218).
3) 5-Aminopentanal => 5-Aminopentanoate. 5-Aminopentanal + NAD+ + H2O <=> 5-Aminopentanoate + NADH + H+ (R12215, EC 1.2.1.19). Catalysed by aminobutyraldehyde dehydrogenase: ydcW (STM1597).
4) 5-Aminopentanoate <=> 5-Oxopentanoate. 5-Aminopentanoate + 2-Oxoglutarate <=> 5-Oxopentanoate + L-Glutamate (R02274, EC 2.6.1.48). Catalysed by 4-aminobutyrate aminotransferase / (S)-3-amino-2-methylpropionate transaminase / 5-aminovalerate transaminase: gabT (STM2792).
5) 5-Oxopentanoate <=> Glutarate. 5-Oxopentanoate + NAD+ + H2O <=> Glutarate + NADH + H+ (R02401, EC 1.2.1.20). Catalysed by succinate-semialdehyde dehydrogenase / glutarate-semialdehyde dehydrogenase: gabD (STM2791), STM4519.
6) Glutarate + 2-Oxoglutarate => (S)-2-Hydroxyglutarate + Succinate. Glutarate + 2-Oxoglutarate + Oxygen <=> (S)-2-Hydroxyglutarate + Succinate + CO2 (R12216, EC 1.14.11.64). Catalysed by glutarate dioxygenase: STM2789.
7) (S)-2-Hydroxyglutarate => 2-Oxoglutarate. (S)-2-Hydroxyglutarate + Quinone <=> 2-Oxoglutarate + Hydroquinone (R12217, EC 1.1.5.13). Catalysed by (S)-2-hydroxyglutarate dehydrogenase: ygaF (STM2790).

## Lysine degradation, bacteria, L-lysine => glutarate => succinate/acetyl-CoA (module M00957, partly present)
1) L-Lysine => 5-Aminopentanamide. Reaction R00449. No gene is listed for this step.
2) 5-Aminopentanamide => 5-Aminopentanoate. Reaction R02273. No gene is listed for this step.
3) 5-Aminopentanoate <=> 5-Oxopentanoate. Reaction R02274 (gabT), as in step 4 of module M00956.
4) 5-Oxopentanoate <=> Glutarate. Reaction R02401 (gabD, STM4519), as in step 5 of module M00956.
5) Glutarate + 2-Oxoglutarate => (S)-2-Hydroxyglutarate + Succinate. Reaction R12216 (STM2789), as in step 6 of module M00956.
6) (S)-2-Hydroxyglutarate => 2-Oxoglutarate. Reaction R12217 (ygaF), as in step 7 of module M00956.
7) From the product of step 4: Glutarate => Glutaryl-CoA. Reaction R13035. No gene is listed for this step.
8) Glutaryl-CoA => Crotonoyl-CoA. Reaction R02488. No gene is listed for this step.
9) Crotonoyl-CoA => (S)-3-Hydroxybutanoyl-CoA. (S)-3-Hydroxybutanoyl-CoA <=> Crotonoyl-CoA + H2O (R03026, EC 4.2.1.17). Catalysed by 3-hydroxyacyl-CoA dehydrogenase / enoyl-CoA hydratase / 3-hydroxybutyryl-CoA epimerase: yfcX (STM2388); 3-hydroxyacyl-CoA dehydrogenase / enoyl-CoA hydratase / 3-hydroxybutyryl-CoA epimerase / enoyl-CoA isomerase: fadB (STM3983).
10) (S)-3-Hydroxybutanoyl-CoA <=> Acetoacetyl-CoA. (S)-3-Hydroxybutanoyl-CoA + NAD+ <=> Acetoacetyl-CoA + NADH + H+ (R01975, EC 1.1.1.35). Catalysed by 3-hydroxyacyl-CoA dehydrogenase / enoyl-CoA hydratase / 3-hydroxybutyryl-CoA epimerase: yfcX; 3-hydroxyacyl-CoA dehydrogenase / enoyl-CoA hydratase / 3-hydroxybutyryl-CoA epimerase / enoyl-CoA isomerase: fadB.
11) Acetoacetyl-CoA => Acetyl-CoA. 2 Acetyl-CoA <=> CoA + Acetoacetyl-CoA (R00238, EC 2.3.1.9). Catalysed by acetyl-CoA C-acetyltransferase: yqeF (STM3019).

## Further reactions
L-Lysine <=> D-Lysine (R00460, EC 5.1.1.10). Catalysed by amino-acid racemase: ygeA (STM3015).
2-Oxoadipate => (R)-2-Hydroxyglutarate. 2-Oxoadipate + Oxygen <=> (R)-2-Hydroxyglutarate + CO2 (R13011, EC 1.13.11.93). Catalysed by 2-oxoadipate dioxygenase/decarboxylase: STM1624.
(R)-2-Hydroxyglutarate <=> 2-Oxoglutarate (R13036, EC 1.1.-.-). Catalysed by (R)-2-hydroxyglutarate dehydrogenase: ydiJ (STM1365).
[Dihydrolipoyllysine-residue succinyltransferase] S-glutaryldihydrolipoyllysine => Glutaryl-CoA. Glutaryl-CoA + Enzyme N6-(dihydrolipoyl)lysine <=> CoA + [Dihydrolipoyllysine-residue succinyltransferase] S-glutaryldihydrolipoyllysine (R02571, EC 2.3.1.61). Catalysed by 2-oxoglutarate dehydrogenase E2 component (dihydrolipoamide succinyltransferase): sucB (STM0737).
Enzyme N6-(dihydrolipoyl)lysine => Enzyme N6-(lipoyl)lysine. Enzyme N6-(dihydrolipoyl)lysine + NAD+ <=> Enzyme N6-(lipoyl)lysine + NADH + H+ (R07618, EC 1.8.1.4). Catalysed by dihydrolipoyl dehydrogenase: lpdA (STM0154).
D-Lysine => Cadaverine. D-Lysine <=> Cadaverine + CO2 (R12305, EC 4.1.1.116). Catalysed by D-ornithine/D-lysine decarboxylase: STM2360.

## Compounds on the reference map, across all species
Acetyl-CoA; 2-Oxoglutarate; Glycine; Succinate; L-Lysine; Thiamin diphosphate; Butanoyl-CoA; Acetoacetate; 2-Oxoadipate; Acetoacetyl-CoA; L-Pipecolate; 5-Aminopentanoate; N6-(L-1,3-Dicarboxypropyl)-L-lysine; (S)-2,3,4,5-Tetrahydropyridine-2-carboxylate; Carnitine; Glutarate; Glutaryl-CoA; D-Lysine; Crotonoyl-CoA; L-2-Aminoadipate; 5-Aminopentanamide; (R)-2-Hydroxyglutarate; (3S)-3,6-Diaminohexanoate; (S)-3-Hydroxybutanoyl-CoA; 4-Trimethylammoniobutanal; 4-Trimethylammoniobutanoate; (3S,5S)-3,5-Diaminohexanoate; Procollagen 5-hydroxy-L-lysine; (3S)-3-Hydroxy-N6,N6,N6-trimethyl-L-lysine; Cadaverine; Protein lysine; N6-Acetyl-L-lysine; 5-Acetamidopentanoate; (S)-2-Hydroxyglutarate; 6-Amino-2-oxohexanoate; 5-Oxopentanoate; 5-Phosphooxy-L-lysine; (S)-5-Amino-3-oxohexanoic acid; N6,N6,N6-Trimethyl-L-lysine; D-Lysopine; L-2-Aminoadipate 6-semialdehyde; Delta1-Piperideine-2-carboxylate; 5-(D-Galactosyloxy)-L-lysine-procollagen; (2R,5S)-2,5-Diaminohexanoate; L-3-Aminobutyryl-CoA; Protein N6-methyl-L-lysine; Protein N6,N6-dimethyl-L-lysine; Protein N6,N6,N6-trimethyl-L-lysine; 6-Acetamido-2-oxohexanoate; 2-Amino-5-oxohexanoate; [Dihydrolipoyllysine-residue succinyltransferase] S-glutaryldihydrolipoyllysine; 5-Aminopentanal; Enzyme N6-(lipoyl)lysine; Enzyme N6-(dihydrolipoyl)lysine; L-Hydroxylysine; 4-Carboxy-1-hydroxybutyryl-ThPP

## Modules complete in this genome
Lysine degradation, bacteria, L-lysine => succinate (M00956)

## Related pathways
Citrate cycle (TCA cycle); Lysine biosynthesis; Biotin metabolism
